One subsystem of 1380767.3 (emmamglass/PATHGENN), a genome-scale metabolic model of Campylobacter jejuni subsp. jejuni 00-2426: 6 reactions and 8 genes.
The model file names no subsystems; reactions are grouped by the subsystem or pathway that their identifiers have in BiGG, VMH, KEGG or MetaCyc, so a group may be only a fragment of its pathway.
The model names genes by KEGG entries, such as ful:C4N20_04100. These are probably homologs, not this organism's own genes.

- D-Mannose1-phosphate + GTP => GDP-mannose + PPi in the cytosol. Mannose-1-Phosphate Guanylyltransferase (EC 2.7.7.13), encoded by ful:C4N20_04100.
- L-Fucose + NAD <=> L-Fucono-1,5-lactone + NADH + H+ in the cytosol. L-fucose:NAD+ 1-oxidoreductase (EC 1.1.1.122), encoded by cje:Cj0485.
- D-Allose 6-phosphate <=> Allulose 6-phosphate in the cytosol. D-Allose-6-Phosphate Aldose-Ketose-Isomerase (EC 5.3.1.-), encoded by twi:Thewi_0157 or pcay:FRD00_24375 or cje:Cj0925.
- D-fructose-1-phosphate <=> D-Glyceraldehyde + Glycerone-phosphate in the cytosol. D-Fructose 1-phosphate D-glyceraldehyde-3-phosphate-lyase (EC 4.1.2.13), encoded by cje:Cj0597.
- GDP-4-dehydro-D-rhamnose + NADPH + H+ <=> GDP-L-fucose + NADP in the cytosol. GDP-L-fucose synthase (EC 1.1.1.271), encoded by cje:Cj1428c.
- D-Mannose1-phosphate <=> D-mannose-6-phosphate in the cytosol. D-Mannose 6-phosphate 1,6-phosphomutase (EC 5.4.2.8), encoded by cje:Cj1407c.

Genes: ful:C4N20_04100, cje:Cj0485, twi:Thewi_0157, pcay:FRD00_24375, cje:Cj0925, cje:Cj0597, cje:Cj1428c, cje:Cj1407c

Subsystem: Fructose and mannose metabolism